MEint1363_SEED_model (celawson87/reverseEcology): One carbon pool by folate
Organism: an organism or community that the file does not name
4 reactions and 3 genes.
The model file names no subsystems; reactions are grouped by the subsystem or pathway that their identifiers have in BiGG, VMH, KEGG or MetaCyc, so a group may be only a fragment of its pathway.

1. Formate:tetrahydrofolate ligase (ADP-forming) (rxn00690_c0), EC 3.5.4.9
   ATP + Tetrahydrofolate + Formate ⇌ 10-Formyltetrahydrofolate + Phosphate + ADP  (cytosol_0)
   Genes: MEint1363_CDS_716

2. 5,10-Methenyltetrahydrofolate 5-hydrolase(decyclizing) (rxn01211_c0), EC 3.5.4.9
   H2O + 5-10-Methenyltetrahydrofolate ⇌ 10-Formyltetrahydrofolate + H+  (cytosol_0)
   Genes: (MEint1363_CDS_91 and MEint1363_CDS_91) or MEint1363_CDS_716

3. 5,10-methylenetetrahydrofolate:NADP+ oxidoreductase (rxn00907_c0), EC 1.5.1.5
   NADP + 5-10-Methylenetetrahydrofolate ⇌ 5-10-Methenyltetrahydrofolate + NADPH  (cytosol_0)
   Genes: MEint1363_CDS_91 and MEint1363_CDS_91

4. 5-Formyltetrahydrofolate cyclo-ligase (ADP-forming) (rxn01653_c0), EC 6.3.3.2
   ATP + 5-Formyltetrahydrofolate → 5-10-Methenyltetrahydrofolate + Phosphate + ADP  (cytosol_0)
   Genes: MEint1363_CDS_583